Pathway: Biosynthesis of secondary metabolites - Shewanella halifaxensis (part 3 of 3)
KEGG pathway shl01110
Organism: Shewanella halifaxensis (Prokaryotes > Bacteria > other Gammaproteobacteria > Shewanella)
Projected from a reference pathway through KEGG orthologs, so not all of it need apply to this organism.

Further reactions:
  Phosphatidate <=> CDP-diacylglycerol. CTP + Phosphatidate <=> Diphosphate + CDP-diacylglycerol (R01799, EC 2.7.7.41). Catalysed by phosphatidate cytidylyltransferase: Shal_2976.
  Phosphatidate <=> 1-Acyl-sn-glycerol 3-phosphate. Phosphatidate + CoA <=> 1-Acyl-sn-glycerol 3-phosphate + Acyl-CoA (R02241, EC 2.3.1.51). Catalysed by 1-acyl-sn-glycerol-3-phosphate acyltransferase: Shal_3798.
  1,2-Diacyl-sn-glycerol <=> Phosphatidate. ATP + 1,2-Diacyl-sn-glycerol <=> ADP + Phosphatidate (R02240, EC 2.7.1.107). Catalysed by diacylglycerol kinase (ATP): Shal_1740.
  Phosphatidylcholine <=> (9Z,12Z,15Z)-Octadecatrienoic acid. Phosphatidylcholine + H2O <=> 1-Acyl-sn-glycero-3-phosphocholine + (9Z,12Z,15Z)-Octadecatrienoic acid (R07859, EC 3.1.1.4). Catalysed by phospholipase A1/A2: Shal_2004, Shal_3535.
  Phosphatidylcholine <=> (9Z,12Z,15Z)-Octadecatrienoic acid. Phosphatidylcholine + H2O <=> 2-Acyl-sn-glycero-3-phosphocholine + (9Z,12Z,15Z)-Octadecatrienoic acid (R07860, EC 3.1.1.32). Catalysed by phospholipase A1/A2: Shal_2004, Shal_3535.
  ADP <=> ATP. ATP + NDP <=> ADP + Nucleoside triphosphate (R00331, EC 2.7.4.6). Catalysed by nucleoside-diphosphate kinase: Shal_1580.
  L-Glutamate 5-semialdehyde <=> L-Glutamyl 5-phosphate. L-Glutamate 5-semialdehyde + Orthophosphate + NADP+ <=> L-Glutamyl 5-phosphate + NADPH + H+ (R03313, EC 1.2.1.41). Catalysed by glutamate-5-semialdehyde dehydrogenase: Shal_3169.
  N-Acetyl-L-glutamate 5-semialdehyde <=> N-Acetyl-L-glutamate 5-phosphate. N-Acetyl-L-glutamate 5-semialdehyde + Orthophosphate + NADP+ <=> N-Acetyl-L-glutamate 5-phosphate + NADPH + H+ (R03443, EC 1.2.1.38). Catalysed by N-acetyl-gamma-glutamyl-phosphate reductase: Shal_4093.
  S-Adenosylmethioninamine + Putrescine <=> Spermidine. S-Adenosylmethioninamine + Putrescine <=> 5'-Methylthioadenosine + Spermidine (R01920, EC 2.5.1.16). Catalysed by spermidine synthase: Shal_3575.
  sn-Glycerol 3-phosphate <=> Glycerone phosphate. sn-Glycerol 3-phosphate + NAD+ <=> Glycerone phosphate + NADH + H+ (R00842, EC 1.1.1.94). Catalysed by glycerol-3-phosphate dehydrogenase (NAD(P)+): Shal_0046.
  sn-Glycerol 3-phosphate <=> Glycerone phosphate. sn-Glycerol 3-phosphate + NADP+ <=> Glycerone phosphate + NADPH + H+ (R00844, EC 1.1.1.94). Catalysed by glycerol-3-phosphate dehydrogenase (NAD(P)+): Shal_0046.
  sn-Glycerol 3-phosphate <=> Glycerone phosphate. sn-Glycerol 3-phosphate + FAD <=> Glycerone phosphate + FADH2 (R00848, EC 1.1.5.3). Catalysed by glycerol-3-phosphate dehydrogenase: Shal_0805, Shal_3329.
  sn-Glycerol 3-phosphate <=> 1-Acyl-sn-glycerol 3-phosphate. sn-Glycerol 3-phosphate + Acyl-CoA <=> 1-Acyl-sn-glycerol 3-phosphate + CoA (R00851, EC 2.3.1.15). Catalysed by glycerol-3-phosphate O-acyltransferase: Shal_0271.
  sn-Glycerol 3-phosphate <=> 1-Acyl-sn-glycerol 3-phosphate. Acyl phosphate + sn-Glycerol 3-phosphate <=> 1-Acyl-sn-glycerol 3-phosphate + Orthophosphate (R12241, EC 2.3.1.275). Catalysed by acyl phosphate:glycerol-3-phosphate acyltransferase: Shal_1010.
  D-Ribulose 5-phosphate <=> D-Xylulose 5-phosphate (R01529, EC 5.1.3.1). Catalysed by ribulose-phosphate 3-epimerase: Shal_4076.
  2-Polyprenyl-6-methoxyphenol <=> 2-Polyprenyl-6-methoxy-1,4-benzoquinone. 2-Polyprenyl-6-methoxyphenol + Oxygen <=> 2-Polyprenyl-6-methoxy-1,4-benzoquinone + H2O (R08773, EC 1.14.13.-). Catalysed by 2-octaprenyl-6-methoxyphenol hydroxylase: Shal_3377.
  2-Polyprenyl-6-methoxy-1,4-benzoquinone <=> 2-Polyprenyl-3-methyl-6-methoxy-1,4-benzoquinone. 2-Polyprenyl-6-methoxy-1,4-benzoquinone + S-Adenosyl-L-methionine <=> 2-Polyprenyl-3-methyl-6-methoxy-1,4-benzoquinone + S-Adenosyl-L-homocysteine (R08774). Catalysed by demethylmenaquinone methyltransferase / 2-methoxy-6-polyprenyl-1,4-benzoquinol methylase: Shal_3879.
  2-Polyprenyl-3-methyl-6-methoxy-1,4-benzoquinone <=> 2-Polyprenyl-3-methyl-5-hydroxy-6-methoxy-1,4-benzoquinone. 2-Polyprenyl-3-methyl-6-methoxy-1,4-benzoquinone + Reduced acceptor + Oxygen <=> 2-Polyprenyl-3-methyl-5-hydroxy-6-methoxy-1,4-benzoquinone + Acceptor + H2O (R08775, EC 1.14.13.-). Catalysed by 3-demethoxyubiquinol 3-hydroxylase: Shal_3220.
  D-Fructose 1,6-bisphosphate <=> Glycerone phosphate + D-Glyceraldehyde 3-phosphate (R01068, EC 4.1.2.13). Catalysed by fructose-bisphosphate aldolase, class II: Shal_0847.
  D-Glyceraldehyde 3-phosphate <=> Glycerone phosphate (R01015, EC 5.3.1.1). Catalysed by triosephosphate isomerase (TIM): Shal_3151.
  D-Glyceraldehyde 3-phosphate <=> 3-Phospho-D-glyceroyl phosphate. D-Glyceraldehyde 3-phosphate + Orthophosphate + NAD+ <=> 3-Phospho-D-glyceroyl phosphate + NADH + H+ (R01061, EC 1.2.1.12). Catalysed by glyceraldehyde 3-phosphate dehydrogenase (phosphorylating): Shal_2076, Shal_2078.
  D-Glyceraldehyde 3-phosphate + D-Fructose 6-phosphate <=> D-Erythrose 4-phosphate + D-Xylulose 5-phosphate. D-Fructose 6-phosphate + D-Glyceraldehyde 3-phosphate <=> D-Erythrose 4-phosphate + D-Xylulose 5-phosphate (R01067, EC 2.2.1.1). Catalysed by transketolase: Shal_0844.
  D-Glyceraldehyde 3-phosphate + Sedoheptulose 7-phosphate <=> D-Xylulose 5-phosphate + D-Ribose 5-phosphate. Sedoheptulose 7-phosphate + D-Glyceraldehyde 3-phosphate <=> D-Ribose 5-phosphate + D-Xylulose 5-phosphate (R01641, EC 2.2.1.1). Catalysed by transketolase: Shal_0844.
  D-Ribose 5-phosphate <=> 5-Phospho-alpha-D-ribose 1-diphosphate. ATP + D-Ribose 5-phosphate <=> AMP + 5-Phospho-alpha-D-ribose 1-diphosphate (R01049, EC 2.7.6.1). Catalysed by ribose-phosphate pyrophosphokinase: Shal_3215.
  D-Ribose 5-phosphate <=> D-Ribulose 5-phosphate (R01056, EC 5.3.1.6). Catalysed by ribose 5-phosphate isomerase A: Shal_0870.
  D-Glyceraldehyde 3-phosphate + Sedoheptulose 7-phosphate <=> D-Erythrose 4-phosphate + D-Fructose 6-phosphate. Sedoheptulose 7-phosphate + D-Glyceraldehyde 3-phosphate <=> D-Erythrose 4-phosphate + D-Fructose 6-phosphate (R08575, EC 2.2.1.2). Catalysed by transaldolase: Shal_1122.
  D-Fructose 6-phosphate <=> D-Fructose 1,6-bisphosphate. D-Fructose 1,6-bisphosphate + H2O <=> D-Fructose 6-phosphate + Orthophosphate (R00762, EC 3.1.3.11). Catalysed by fructose-1,6-bisphosphatase I: Shal_0784.
  2-Oxoadipate <=> Glutaryl-CoA. 2-Oxoadipate + CoA + NAD+ <=> Glutaryl-CoA + CO2 + NADH + H+ (R01933, EC 1.2.1.-). Catalysed by dihydrolipoyl dehydrogenase: Shal_0478; 2-oxoglutarate dehydrogenase E2 component (dihydrolipoamide succinyltransferase): Shal_2488.
  Indole <=> L-Tryptophan. L-Serine + Indole <=> L-Tryptophan + H2O (R00674, EC 4.2.1.20). Catalysed by tryptophan synthase alpha chain: Shal_1653; tryptophan synthase beta chain: Shal_1654.
  S-Adenosyl-L-methionine <=> S-Adenosylmethioninamine. S-Adenosyl-L-methionine + H+ <=> S-Adenosylmethioninamine + CO2 (R00178, EC 4.1.1.50). Catalysed by S-adenosylmethionine decarboxylase: Shal_1804.
  L-Arginine <=> L-Citrulline. L-Arginine + H2O <=> L-Citrulline + Ammonia (R00552, EC 3.5.3.6). Catalysed by arginine deiminase: Shal_0689.
  L-Arginine <=> Agmatine. L-Arginine <=> Agmatine + CO2 (R00566, EC 4.1.1.19). Catalysed by arginine decarboxylase: Shal_1803.
  Agmatine <=> Putrescine. Agmatine + H2O <=> Putrescine + Urea (R01157, EC 3.5.3.11). Catalysed by agmatinase: Shal_1805.
  Prephenate <=> 3-(4-Hydroxyphenyl)pyruvate. Prephenate + NAD+ <=> 3-(4-Hydroxyphenyl)pyruvate + CO2 + NADH + H+ (R01728, EC 1.3.1.12). Catalysed by chorismate mutase / prephenate dehydrogenase: Shal_1102.
  Isocitrate <=> 2-Oxoglutarate. Isocitrate + NAD+ <=> 2-Oxoglutarate + CO2 + NADH + H+ (R00709, EC 1.1.1.41). Catalysed by isocitrate dehydrogenase (NAD+): Shal_3069.
  Isocitrate <=> Oxalosuccinate. Isocitrate + NADP+ <=> Oxalosuccinate + NADPH + H+ (R01899, EC 1.1.1.42). Catalysed by isocitrate dehydrogenase: Shal_1718.
  Oxalosuccinate <=> 2-Oxoglutarate. Oxalosuccinate <=> 2-Oxoglutarate + CO2 (R00268, EC 1.1.1.42). Catalysed by isocitrate dehydrogenase: Shal_1718.
  (S)-Malate <=> Fumarate. (S)-Malate <=> Fumarate + H2O (R01082, EC 4.2.1.2). Catalysed by fumarate hydratase, class I: Shal_2256.
  D-Glucose 1-phosphate <=> alpha-D-Glucose 6-phosphate (R00959, EC 5.4.2.2). Catalysed by phosphoglucomutase: Shal_2238.
  alpha-D-Glucose 6-phosphate <=> beta-D-Glucose 6-phosphate (R02739, EC 5.1.3.15, 5.3.1.9). Catalysed by glucose-6-phosphate 1-epimerase: Shal_2435; glucose-6-phosphate isomerase: Shal_1121.
  beta-D-Glucose 6-phosphate <=> D-Glucono-1,5-lactone 6-phosphate. beta-D-Glucose 6-phosphate + NADP+ <=> D-Glucono-1,5-lactone 6-phosphate + NADPH + H+ (R02736, EC 1.1.1.363, 1.1.1.49). Catalysed by glucose-6-phosphate 1-dehydrogenase: Shal_1949.
  D-Glucono-1,5-lactone 6-phosphate <=> 6-Phospho-D-gluconate. D-Glucono-1,5-lactone 6-phosphate + H2O <=> 6-Phospho-D-gluconate (R02035, EC 3.1.1.31). Catalysed by 6-phosphogluconolactonase: Shal_1950.
  6-Phospho-D-gluconate <=> D-Ribulose 5-phosphate. 6-Phospho-D-gluconate + NADP+ <=> D-Ribulose 5-phosphate + CO2 + NADPH + H+ (R01528, EC 1.1.1.44). Catalysed by 6-phosphogluconate dehydrogenase: Shal_2899.
  6-Phospho-D-gluconate <=> D-Ribulose 5-phosphate. 6-Phospho-D-gluconate + NAD+ <=> D-Ribulose 5-phosphate + CO2 + NADH + H+ (R10221, EC 1.1.1.343). Catalysed by 6-phosphogluconate dehydrogenase: Shal_2899.
  beta-D-Glucose 6-phosphate <=> D-Glucono-1,5-lactone 6-phosphate. beta-D-Glucose 6-phosphate + NAD+ <=> D-Glucono-1,5-lactone 6-phosphate + NADH + H+ (R10907, EC 1.1.1.363). Catalysed by glucose-6-phosphate 1-dehydrogenase: Shal_1949.
  alpha-D-Glucose 6-phosphate <=> beta-D-Fructose 6-phosphate (R02740, EC 5.3.1.9). Catalysed by glucose-6-phosphate isomerase: Shal_1121.
  alpha-D-Glucose 6-phosphate <=> D-Fructose 6-phosphate (R13199, EC 5.3.1.9). Catalysed by glucose-6-phosphate isomerase: Shal_1121.
  D-Glucose 1-phosphate <=> D-Glucose 6-phosphate (R08639, EC 5.4.2.2). Catalysed by phosphoglucomutase: Shal_2238.
  D-Glucose 6-phosphate <=> D-Fructose 6-phosphate (R00771, EC 5.3.1.9). Catalysed by glucose-6-phosphate isomerase: Shal_1121.
  1D-myo-Inositol 3-phosphate <=> myo-Inositol. 1D-myo-Inositol 3-phosphate + H2O <=> myo-Inositol + Orthophosphate (R01187, EC 3.1.3.25). Catalysed by myo-inositol-1(or 4)-monophosphatase: Shal_1568.
  L-Homoserine <=> O-Succinyl-L-homoserine. Succinyl-CoA + L-Homoserine <=> CoA + O-Succinyl-L-homoserine (R01777, EC 2.3.1.46). Catalysed by homoserine O-succinyltransferase/O-acetyltransferase: Shal_2884.
  O-Succinyl-L-homoserine <=> Succinate + L-Cystathionine. O-Succinyl-L-homoserine + L-Cysteine <=> L-Cystathionine + Succinate (R03260, EC 2.5.1.48). Catalysed by cystathionine gamma-synthase: Shal_0622.
  Succinate <=> Succinyl-CoA. ATP + Succinate + CoA <=> ADP + Orthophosphate + Succinyl-CoA (R00405, EC 6.2.1.5). Catalysed by succinyl-CoA synthetase alpha subunit: Shal_2486; succinyl-CoA synthetase beta subunit: Shal_2487.
  Succinate <=> Fumarate. Quinone + Succinate <=> Hydroquinone + Fumarate (R02164, EC 1.3.5.1). Catalysed by succinate dehydrogenase flavoprotein subunit: Shal_3897; succinate dehydrogenase flavoprotein subunit: Shal_2491; succinate dehydrogenase iron-sulfur subunit: Shal_2490; succinate dehydrogenase cytochrome b subunit: Shal_2493; succinate dehydrogenase membrane anchor subunit: Shal_2492; succinate dehydrogenase iron-sulfur subunit: Shal_3896; succinate dehydrogenase subunit C: Shal_3898, Shal_3899.
  Succinate <=> Fumarate. Succinate + 2 Ferricytochrome c <=> Fumarate + 2 Ferrocytochrome c (R13137, EC 1.3.2.4). Catalysed by fumarate reductase (cytochrome): Shal_0776.
  L-Threonine <=> Glycine. L-Threonine <=> Glycine + Acetaldehyde (R00751, EC 4.1.2.48). Catalysed by threonine aldolase: Shal_1187.
  L-Threonine <=> 2-Oxobutanoate. L-Threonine <=> 2-Oxobutanoate + Ammonia (R00996, EC 4.3.1.19). Catalysed by threonine dehydratase: Shal_3940.
  Penicillin <=> 6-Aminopenicillanate. Penicillin + H2O <=> Carboxylate + 6-Aminopenicillanate (R02170, EC 3.5.1.11). Catalysed by penicillin G amidase: Shal_3015.
  Fe-coproporphyrin III <=> Coproporphyrin III. Fe-coproporphyrin III + 2 H+ <=> Coproporphyrin III + Fe2+ (R11329, EC 4.99.1.9). Catalysed by protoporphyrin/coproporphyrin ferrochelatase: Shal_1175, Shal_1599.
  Aminofructose 6-phosphate <=> Iminoerythrose 4-phosphate. Aminofructose 6-phosphate + D-Ribose 5-phosphate <=> Iminoerythrose 4-phosphate + Sedoheptulose 7-phosphate (R06590, EC 2.2.1.1). Catalysed by transketolase: Shal_0844.
  AMP <=> ADP. ATP + AMP <=> 2 ADP (R00127, EC 2.7.4.3). Catalysed by adenylate kinase: Shal_1598.
  IMP <=> 1-(5'-Phosphoribosyl)-5-formamido-4-imidazolecarboxamide. IMP + H2O <=> 1-(5'-Phosphoribosyl)-5-formamido-4-imidazolecarboxamide (R01127, EC 3.5.4.10). Catalysed by phosphoribosylaminoimidazolecarboxamide formyltransferase / IMP cyclohydrolase: Shal_0488.
  IMP <=> Xanthosine 5'-phosphate. IMP + NAD+ + H2O <=> Xanthosine 5'-phosphate + NADH + H+ (R01130, EC 1.1.1.205). Catalysed by IMP dehydrogenase: Shal_1376.
  Xanthosine 5'-phosphate <=> Xanthine. Xanthosine 5'-phosphate + Diphosphate <=> Xanthine + 5-Phospho-alpha-D-ribose 1-diphosphate (R02142, EC 2.4.2.22, 2.4.2.8). Catalysed by hypoxanthine phosphoribosyltransferase: Shal_0745; xanthine phosphoribosyltransferase: Shal_1847.
  Xanthosine 5'-phosphate <=> Xanthosine. Xanthosine 5'-phosphate + H2O <=> Xanthosine + Orthophosphate (R02719, EC 3.1.3.5). Catalysed by 5'-nucleotidase: Shal_1362; 5'-nucleotidase: Shal_1675; 5'/3'-nucleotidase: Shal_1227; 5'-nucleotidase / UDP-sugar diphosphatase: Shal_2226, Shal_2390, Shal_3368.
  Xanthosine <=> Xanthine. Xanthosine + Orthophosphate <=> Xanthine + alpha-D-Ribose 1-phosphate (R02297, EC 2.4.2.1). Catalysed by purine-nucleoside phosphorylase: Shal_2543; purine-nucleoside phosphorylase: Shal_0726, Shal_3133, Shal_3869; purine/pyrimidine-nucleoside phosphorylase: Shal_3756.
  L-Asparagine <=> L-Aspartate. L-Asparagine + H2O <=> L-Aspartate + Ammonia (R00485, EC 3.5.1.1). Catalysed by L-asparaginase: Shal_2028; L-asparaginase / beta-aspartyl-peptidase: Shal_1845.
  Sulfate <=> Adenylyl sulfate. ATP + Sulfate <=> Diphosphate + Adenylyl sulfate (R00529, EC 2.7.7.4). Catalysed by sulfate adenylyltransferase subunit 1: Shal_3532; sulfate adenylyltransferase subunit 2: Shal_3533.
  L-Asparagine <=> L-Aspartate. ATP + L-Aspartate + L-Glutamine + H2O <=> AMP + Diphosphate + L-Asparagine + L-Glutamate (R00578, EC 6.3.5.4). Catalysed by asparagine synthase (glutamine-hydrolysing): Shal_1673.
  N-Acetylornithine <=> L-Ornithine. N-Acetylornithine + H2O <=> Acetate + L-Ornithine (R00669, EC 3.5.1.16). Catalysed by acetylornithine deacetylase: Shal_4094.
  Ethanol <=> Acetaldehyde. Ethanol + NAD+ <=> Acetaldehyde + NADH + H+ (R00754, EC 1.1.1.1). Catalysed by S-(hydroxymethyl)glutathione dehydrogenase / alcohol dehydrogenase: Shal_3111, Shal_4033; acetaldehyde dehydrogenase / alcohol dehydrogenase: Shal_2250; alcohol dehydrogenase: Shal_0083, Shal_1196, Shal_4036.
  5-Phosphoribosylamine <=> 5-Phospho-alpha-D-ribose 1-diphosphate. 5-Phosphoribosylamine + Diphosphate + L-Glutamate <=> L-Glutamine + 5-Phospho-alpha-D-ribose 1-diphosphate + H2O (R01072, EC 2.4.2.14). Catalysed by amidophosphoribosyltransferase: Shal_2637.
  L-Leucine <=> 4-Methyl-2-oxopentanoate. L-Leucine + H2O + NAD+ <=> 4-Methyl-2-oxopentanoate + Ammonia + NADH + H+ (R01088, EC 1.4.1.9). Catalysed by leucine dehydrogenase: Shal_1711.
  L-Leucine <=> 4-Methyl-2-oxopentanoate. L-Leucine + 2-Oxoglutarate <=> 4-Methyl-2-oxopentanoate + L-Glutamate (R01090, EC 2.6.1.42). Catalysed by branched-chain amino acid aminotransferase: Shal_3942, Shal_3964.
  Butanoyl-CoA <=> Crotonoyl-CoA. Butanoyl-CoA + NAD+ <=> Crotonoyl-CoA + NADH + H+ (R01171, EC 1.3.1.44). Catalysed by enoyl-[acyl-carrier protein] reductase / trans-2-enoyl-CoA reductase (NAD+): Shal_2739, Shal_2763.
  alpha-D-Glucose <=> beta-D-Glucose (R01602, EC 5.1.3.3). Catalysed by aldose 1-epimerase: Shal_0664.
  Apo-[acyl-carrier protein] <=> Acyl-carrier protein. CoA + Apo-[acyl-carrier protein] <=> Adenosine 3',5'-bisphosphate + Acyl-carrier protein (R01625, EC 2.7.8.7). Catalysed by holo-[acyl-carrier protein] synthase: Shal_1087.
  (S)-3-Hydroxybutanoyl-CoA <=> Acetoacetyl-CoA. (S)-3-Hydroxybutanoyl-CoA + NAD+ <=> Acetoacetyl-CoA + NADH + H+ (R01975, EC 1.1.1.35). Catalysed by 3-hydroxyacyl-CoA dehydrogenase / enoyl-CoA hydratase / 3-hydroxybutyryl-CoA epimerase: Shal_2670; 3-hydroxyacyl-CoA dehydrogenase / enoyl-CoA hydratase / 3-hydroxybutyryl-CoA epimerase / enoyl-CoA isomerase: Shal_0016.
  N-Acetylornithine <=> N-Acetyl-L-glutamate 5-semialdehyde. N-Acetylornithine + 2-Oxoglutarate <=> N-Acetyl-L-glutamate 5-semialdehyde + L-Glutamate (R02283, EC 2.6.1.11). Catalysed by acetylornithine/N-succinyldiaminopimelate aminotransferase: Shal_3610.
  Prunasin <=> Mandelonitrile. Prunasin + H2O <=> Mandelonitrile + D-Glucose (R02558, EC 3.2.1.21). Catalysed by beta-glucosidase: Shal_1522.
  Prunasin <=> Amygdalin. Prunasin + D-Glucose <=> Amygdalin + H2O (R02985, EC 3.2.1.21). Catalysed by beta-glucosidase: Shal_1522.
  (S)-3-Hydroxybutanoyl-CoA <=> Crotonoyl-CoA. (S)-3-Hydroxybutanoyl-CoA <=> Crotonoyl-CoA + H2O (R03026, EC 4.2.1.17). Catalysed by enoyl-CoA hydratase: Shal_2108; 3-hydroxyacyl-CoA dehydrogenase / enoyl-CoA hydratase / 3-hydroxybutyryl-CoA epimerase: Shal_2670; 3-hydroxyacyl-CoA dehydrogenase / enoyl-CoA hydratase / 3-hydroxybutyryl-CoA epimerase / enoyl-CoA isomerase: Shal_0016.
  Links (S)-2-Methylbutanoyl-CoA and CoA. (S)-2-Methylbutanoyl-CoA + Enzyme N6-(dihydrolipoyl)lysine <=> CoA + [Dihydrolipoyllysine-residue (2-methylpropanoyl)transferase] S-(2-methylbutanoyl)dihydrolipoyllysine (R03174, EC 2.3.1.168). Catalysed by 2-oxoisovalerate dehydrogenase E2 component (dihydrolipoyl transacylase): Shal_2232.
  (S,S)-Butane-2,3-diol <=> (S)-Acetoin. (S,S)-Butane-2,3-diol + NAD+ <=> (S)-Acetoin + NADH + H+ (R03707, EC 1.1.1.76). Catalysed by meso-butanediol dehydrogenase / (S,S)-butanediol dehydrogenase / diacetyl reductase: Shal_2103.
  5-Phosphoribosylamine <=> 5'-Phosphoribosylglycinamide. ATP + 5-Phosphoribosylamine + Glycine <=> ADP + Orthophosphate + 5'-Phosphoribosylglycinamide (R04144, EC 6.3.4.13). Catalysed by phosphoribosylamine---glycine ligase: Shal_0487.
  5'-Phosphoribosylglycinamide <=> 5'-Phosphoribosyl-N-formylglycinamide. 10-Formyltetrahydrofolate + 5'-Phosphoribosylglycinamide <=> Tetrahydrofolate + 5'-Phosphoribosyl-N-formylglycinamide (R04325, EC 2.1.2.2). Catalysed by phosphoribosylglycinamide formyltransferase 1: Shal_1679.
  5'-Phosphoribosyl-N-formylglycinamide <=> 2-(Formamido)-N1-(5'-phosphoribosyl)acetamidine. ATP + 5'-Phosphoribosyl-N-formylglycinamide + L-Glutamine + H2O <=> ADP + Orthophosphate + 2-(Formamido)-N1-(5'-phosphoribosyl)acetamidine + L-Glutamate (R04463, EC 6.3.5.3). Catalysed by phosphoribosylformylglycinamidine synthase: Shal_1380.
  2-(Formamido)-N1-(5'-phosphoribosyl)acetamidine <=> Aminoimidazole ribotide. ATP + 2-(Formamido)-N1-(5'-phosphoribosyl)acetamidine <=> ADP + Orthophosphate + Aminoimidazole ribotide (R04208, EC 6.3.3.1). Catalysed by phosphoribosylformylglycinamidine cyclo-ligase: Shal_1680.
  5-Carboxyamino-1-(5-phospho-D-ribosyl)imidazole <=> 1-(5-Phospho-D-ribosyl)-5-amino-4-imidazolecarboxylate (R07405, EC 5.4.99.18). Catalysed by 5-(carboxyamino)imidazole ribonucleotide mutase: Shal_1245.
  1-(5-Phospho-D-ribosyl)-5-amino-4-imidazolecarboxylate <=> 1-(5'-Phosphoribosyl)-5-amino-4-(N-succinocarboxamide)-imidazole. ATP + 1-(5-Phospho-D-ribosyl)-5-amino-4-imidazolecarboxylate + L-Aspartate <=> ADP + Orthophosphate + 1-(5'-Phosphoribosyl)-5-amino-4-(N-succinocarboxamide)-imidazole (R04591, EC 6.3.2.6). Catalysed by phosphoribosylaminoimidazole-succinocarboxamide synthase: Shal_1816.
  1-(5'-Phosphoribosyl)-5-amino-4-(N-succinocarboxamide)-imidazole <=> 1-(5'-Phosphoribosyl)-5-amino-4-imidazolecarboxamide. 1-(5'-Phosphoribosyl)-5-amino-4-(N-succinocarboxamide)-imidazole <=> Fumarate + 1-(5'-Phosphoribosyl)-5-amino-4-imidazolecarboxamide (R04559, EC 4.3.2.2). Catalysed by adenylosuccinate lyase: Shal_1713.
  1-(5'-Phosphoribosyl)-5-amino-4-imidazolecarboxamide <=> 1-(5'-Phosphoribosyl)-5-formamido-4-imidazolecarboxamide. 10-Formyltetrahydrofolate + 1-(5'-Phosphoribosyl)-5-amino-4-imidazolecarboxamide <=> Tetrahydrofolate + 1-(5'-Phosphoribosyl)-5-formamido-4-imidazolecarboxamide (R04560, EC 2.1.2.3). Catalysed by phosphoribosylaminoimidazolecarboxamide formyltransferase / IMP cyclohydrolase: Shal_0488.
  5'-Phosphoribosylglycinamide <=> 5'-Phosphoribosyl-N-formylglycinamide. Formate + ATP + 5'-Phosphoribosylglycinamide <=> ADP + Orthophosphate + 5'-Phosphoribosyl-N-formylglycinamide (R06974, EC 6.3.1.21). Catalysed by phosphoribosylglycinamide formyltransferase 2: Shal_0924.
  (2S,3S)-3-Hydroxy-2-methylbutanoyl-CoA <=> 2-Methylacetoacetyl-CoA. (2S,3S)-3-Hydroxy-2-methylbutanoyl-CoA + NAD+ <=> 2-Methylacetoacetyl-CoA + NADH + H+ (R04203, EC 1.1.1.35). Catalysed by 3-hydroxyacyl-CoA dehydrogenase / enoyl-CoA hydratase / 3-hydroxybutyryl-CoA epimerase: Shal_2670; 3-hydroxyacyl-CoA dehydrogenase / enoyl-CoA hydratase / 3-hydroxybutyryl-CoA epimerase / enoyl-CoA isomerase: Shal_0016.
  (2S,3S)-3-Hydroxy-2-methylbutanoyl-CoA <=> 2-Methylbut-2-enoyl-CoA. (2S,3S)-3-Hydroxy-2-methylbutanoyl-CoA <=> 2-Methylbut-2-enoyl-CoA + H2O (R04204, EC 4.2.1.17). Catalysed by enoyl-CoA hydratase: Shal_2108; 3-hydroxyacyl-CoA dehydrogenase / enoyl-CoA hydratase / 3-hydroxybutyryl-CoA epimerase: Shal_2670; 3-hydroxyacyl-CoA dehydrogenase / enoyl-CoA hydratase / 3-hydroxybutyryl-CoA epimerase / enoyl-CoA isomerase: Shal_0016.
  2-Octaprenyl-6-methoxy-1,4-benzoquinone <=> 2-Octaprenyl-3-methyl-6-methoxy-1,4-benzoquinone. 2-Octaprenyl-6-methoxy-1,4-benzoquinone + S-Adenosyl-L-methionine <=> 2-Octaprenyl-3-methyl-6-methoxy-1,4-benzoquinone + S-Adenosyl-L-homocysteine (R04990). Catalysed by demethylmenaquinone methyltransferase / 2-methoxy-6-polyprenyl-1,4-benzoquinol methylase: Shal_3879.
  2-Octaprenyl-3-methyl-5-hydroxy-6-methoxy-1,4-benzoquinone <=> Ubiquinone-8. 2-Octaprenyl-3-methyl-5-hydroxy-6-methoxy-1,4-benzoquinone + S-Adenosyl-L-methionine <=> Ubiquinone-8 + S-Adenosyl-L-homocysteine (R05614, EC 2.1.1.64). Catalysed by 2-polyprenyl-6-hydroxyphenyl methylase / 3-demethylubiquinone-9 3-methyltransferase: Shal_2038.
  meso-2,3-Butanediol <=> (R)-Acetoin. meso-2,3-Butanediol + NAD+ <=> (R)-Acetoin + NADH + H+ (R10505, EC 1.1.1.-). Catalysed by meso-butanediol dehydrogenase / (S,S)-butanediol dehydrogenase / diacetyl reductase: Shal_2103.
  UDP-glucose <=> D-Glucose 1-phosphate. UTP + D-Glucose 1-phosphate <=> Diphosphate + UDP-glucose (R00289, EC 2.7.7.9). Catalysed by UTP--glucose-1-phosphate uridylyltransferase: Shal_1530; UTP---glucose-1-phosphate uridylyltransferase: Shal_3989.
  D-Fructose <=> D-Fructose 6-phosphate. ATP + D-Fructose <=> ADP + D-Fructose 6-phosphate (R00760, EC 2.7.1.4). Catalysed by fructokinase: Shal_1524.
  (S)-3-Methyl-2-oxopentanoic acid + Enzyme N6-(lipoyl)lysine <=> [Dihydrolipoyllysine-residue (2-methylpropanoyl)transferase] S-(2-methylbutanoyl)dihydrolipoyllysine + CO2 (R04225, EC 1.2.4.4). Catalysed by 2-oxoisovalerate dehydrogenase E1 component subunit alpha: Shal_2234; 2-oxoisovalerate dehydrogenase E1 component subunit beta: Shal_2233.
  Enzyme N6-(dihydrolipoyl)lysine + NAD+ <=> Enzyme N6-(lipoyl)lysine + NADH + H+ (R07618, EC 1.8.1.4). Catalysed by dihydrolipoyl dehydrogenase: Shal_0478.

Other genes on the map:
  Shal_4217: Rhodanese domain protein [K02439; EC 2.8.1.1]
  Shal_1774: fatty acid/phospholipid synthesis protein PlsX [K03621; EC 2.3.1.274]
  Shal_3108: Sterol-binding domain protein [K24843]

Modules complete in this genome:
  Valine/isoleucine biosynthesis, pyruvate => valine / 2-oxobutanoate => isoleucine (M00019)
  Cysteine biosynthesis, serine => cysteine (M00021)
  Shikimate pathway, phosphoenolpyruvate + erythrose-4P => chorismate (M00022)
  Tryptophan biosynthesis, chorismate => tryptophan (M00023)
  Phenylalanine biosynthesis, chorismate => phenylpyruvate => phenylalanine (M00024)
  Riboflavin biosynthesis, plants and bacteria, GTP => riboflavin/FMN/FAD (M00125)
  Histidine biosynthesis, PRPP => histidine (M00026)
  Glyoxylate cycle (M00012)
  Menaquinone biosynthesis, chorismate (+ polyprenyl-PP) => menaquinol (M00116)
  Ubiquinone biosynthesis, prokaryotes, chorismate (+ polyprenyl-PP) => ubiquinol (M00117)
  Threonine biosynthesis, aspartate => homoserine => threonine (M00018)
  Heme biosynthesis, plants and bacteria, glutamate => heme (M00121)
  Leucine biosynthesis, 2-oxoisovalerate => 2-oxoisocaproate (M00432)
  dTDP-L-Rha biosynthesis, Glc-1P => dTDP-L-Rha (M00793)
  Ubiquinone biosynthesis, O2-independent, prokaryotes, chorismate (+ polyprenyl-PP) => ubiquinol (M00989)

Related pathways:
  Glycolysis / Gluconeogenesis; Citrate cycle (TCA cycle); Pentose phosphate pathway; Ascorbate and aldarate metabolism; Ubiquinone and other terpenoid-quinone biosynthesis; Arginine biosynthesis; Purine metabolism; Alanine, aspartate and glutamate metabolism; Glycine, serine and threonine metabolism; Monobactam biosynthesis; Cysteine and methionine metabolism; Valine, leucine and isoleucine degradation; Valine, leucine and isoleucine biosynthesis; Lysine biosynthesis; Carbapenem biosynthesis; Histidine metabolism; Tryptophan metabolism; Phenylalanine, tyrosine and tryptophan biosynthesis; Novobiocin biosynthesis; Cyanoamino acid metabolism; Starch and sucrose metabolism; Streptomycin biosynthesis; Polyketide sugar unit biosynthesis; Acarbose and validamycin biosynthesis; Glycerophospholipid metabolism; alpha-Linolenic acid metabolism; Glyoxylate and dicarboxylate metabolism; Butanoate metabolism; Riboflavin metabolism; Pantothenate and CoA biosynthesis; Porphyrin metabolism; Terpenoid backbone biosynthesis; Biosynthesis of various plant secondary metabolites
